Model Exported from COBRA Toolbox (WalhoutLab/eFPA): Bacterial digestion
Organism: an organism or community that the file does not name
30 reactions and 17 genes.

1. EXC0050
   → Bacteria in diet  (extracellular)
   Genes: NA

2. DGR0007
   6 H2O [cytoplasm] + 6 ATP [cytoplasm] + Bacteria in diet [extracellular] → 6 H+ [cytoplasm] + 6 ADP [cytoplasm] + 6 Phosphate [cytoplasm] + 0.129212 phospholipid component of E. coli diet [extracellular] + Soluble pool in bacterial diet [extracellular] + 5.03713 Protein component of bacterial diet [extracellular] + 0.027377 Peptidoglycan subunit of bacteria [extracellular] + 0.135796 glycogen [extracellular] + 0.008331 Lipopolysaccharide (bacteria) [extracellular] + 0.099745 DNA component of bacterial diet [extracellular] + 0.636031 RNA component of bacterial diet [extracellular]
   Genes: NA

3. DGR0010
   DNA component of bacterial diet [extracellular] → DNA component of bacterial diet [cytoplasm]
   Genes: NA

4. DGR0003
   H2O + DNA component of bacterial diet → H+ + 0.246507 dAMP + 0.253493 dCMP + 0.253493 dGMP + 0.246507 dTMP  (cytoplasm)
   Genes: ND

5. DGR0027
   glycogen [extracellular] → glycogen [cytoplasm]
   Genes: NA

6. DGR0028, EC 2.4.1.1
   0.5 Phosphate + glycogen → 0.5 D-Glucose 1-phosphate + 0.5 Limited dextrin 1  (cytoplasm)
   Genes: T22F3.3

7. DGR0013
   Lipopolysaccharide (bacteria) → KDO(2)-lipid (A) + Outer section of lipopolysaccharide (bacteria)  (extracellular)
   Genes: ND

8. DGR0014
   KDO(2)-lipid (A) [extracellular] → KDO(2)-lipid (A) [cytoplasm]
   Genes: NA

9. DGR0016
   4 NADH + 5 H2O + KDO(2)-lipid (A) → 4 NAD+ + 2 Pyruvate + 2 D-Glucosamine + 5 tetradecanoate (n-C14:0) + Dodecanoate (n-C12:0) + 2 alpha-D-Ribose 5-phosphate  (cytoplasm)
   Genes: ND

10. DGR0015
   Outer section of lipopolysaccharide (bacteria) [extracellular] → Outer section of lipopolysaccharide (bacteria) [cytoplasm]
   Genes: NA

11. DGR0017
   4 H+ + 2 NADH + 10 H2O + Outer section of lipopolysaccharide (bacteria) → 2 NAD+ + Pyruvate + 9 alpha-D-Glucose + 2 Ethanolamine  (cytoplasm)
   Genes: ND

12. DGR0011
   Peptidoglycan subunit of bacteria [extracellular] → Peptidoglycan subunit of bacteria [cytoplasm]
   Genes: NA

13. DGR0012
   H+ + 8 H2O + Peptidoglycan subunit of bacteria → L-Glutamate + 3 L-Alanine + CO2 + 2 N-Acetyl-D-glucosamine + L-Lysine + D-Lactate  (cytoplasm)
   Genes: ND

14. DGR0005
   phospholipid component of E. coli diet → 0.179791 Phosphatidylglycerol (bacteria) + 0.750046 Phosphatidylethanolamine (bacteria) + 0.020146 Phosphatidylserine (bacteria) + 0.050017 Cardiolipin (bacteria)  (extracellular)
   Genes: NA

15. DGR0022
   Cardiolipin (bacteria) [extracellular] → Cardiolipin (bacteria) [cytoplasm]
   Genes: NA

16. DGR0023
   H2O + Cardiolipin (bacteria) → H+ + Phosphatidylglycerol (bacteria) + Phosphatidate (bacteria)  (cytoplasm)
   Genes: ND

17. DGR0024, EC 3.1.1.4
   3 H2O + Phosphatidate (bacteria) → 2 H+ + Phosphate + 2 R total from bacterial diet + Glycerol  (cytoplasm)
   Genes: ipla-1 or ipla-2 or ipla-3 or ipla-4 or ipla-5 or ipla-6 or ipla-7 or C07E3.9 or Y69A2AL.2

18. DGR0004
   R total from bacterial diet → 0.056282 tetradecanoate (n-C14:0) + 0.430027 Hexadecanoate (n-C16:0) + 0.042082 Palmitoleic acid + 0.311026 cis-9,10-methylenehexadecanoic acid + 0.065863 cis-11,12-methyleneoctadecanoic acid + 0.09472 Vaccenic acid  (cytoplasm)
   Genes: NA

19. DGR0021, EC 3.1.1.4
   3 H2O + Phosphatidylglycerol (bacteria) → 3 H+ + 2 R total from bacterial diet + Glycerol 3-phosphate + Glycerol  (cytoplasm)
   Genes: ipla-1 or ipla-2 or ipla-3 or ipla-4 or ipla-5 or ipla-6 or ipla-7 or C07E3.9 or Y69A2AL.2

20. DGR0018
   Phosphatidylethanolamine (bacteria) [extracellular] → Phosphatidylethanolamine (bacteria) [cytoplasm]
   Genes: NA

21. DGR0019, EC 3.1.1.4
   2 H2O + Phosphatidylethanolamine (bacteria) → 2 H+ + 2 R total from bacterial diet + sn-Glycero-3-phosphoethanolamine  (cytoplasm)
   Genes: ipla-1 or ipla-2 or ipla-3 or ipla-4 or ipla-5 or ipla-6 or ipla-7 or C07E3.9 or Y69A2AL.2

22. DGR0020
   Phosphatidylglycerol (bacteria) [extracellular] → Phosphatidylglycerol (bacteria) [cytoplasm]
   Genes: NA

23. DGR0025
   Phosphatidylserine (bacteria) [extracellular] → Phosphatidylserine (bacteria) [cytoplasm]
   Genes: NA

24. DGR0026, EC 3.1.1.4
   3 H2O + Phosphatidylserine (bacteria) → 3 H+ + 2 R total from bacterial diet + Glycerol + O-Phospho-L-serine  (cytoplasm)
   Genes: ipla-1 or ipla-2 or ipla-3 or ipla-4 or ipla-5 or ipla-6 or ipla-7 or C07E3.9 or Y69A2AL.2

25. DGR0008
   Protein component of bacterial diet [extracellular] → Protein component of bacterial diet [cytoplasm]
   Genes: NA

26. DGR0001, EC 3.4.23.-, 3.4.-.-
   H2O + Protein component of bacterial diet → 0.049203 L-Glutamine + 0.049203 L-Glutamate + 0.04507 L-Aspartate + 0.096044 L-Alanine + 0.114544 Glycine + 0.04507 L-Asparagine + 0.025782 L-Tyrosine + 0.028735 L-Methionine + 0.040346 L-Serine + 0.04133 L-Proline + 0.017123 L-Cysteine + 0.055304 L-Arginine + 0.010628 L-Tryptophan + 0.034639 L-Phenylalanine + 0.017713 L-Histidine + 0.047432 L-Threonine + 0.084235 L-Leucine + 0.05432 L-Isoleucine + 0.064161 L-Lysine + 0.079118 L-Valine  (cytoplasm)
   Genes: asp-1 or asp-2 or asp-3 or asp-5 or K12H4.7

27. DGR0009
   RNA component of bacterial diet [extracellular] → RNA component of bacterial diet [cytoplasm]
   Genes: NA

28. DGR0002
   H2O + RNA component of bacterial diet → H+ + 0.267606 AMP + 0.197183 CMP + 0.317684 GMP + 0.217527 UMP  (cytoplasm)
   Genes: ND

29. DGR0006
   Soluble pool in bacterial diet → 0.00625 Molybdate + 0.0002 Ubiquinone-8 + 0.0002 Thiamin + 0.000903 Thiamine diphosphate + 0.0002 Adenosylcobalamin + 0.0002 Selenocysteine + 0.0002 Cob(I)alamin + 0.000443 Riboflavin + 0.0002 Protoheme + 0.0002 Pyridoxine + 0.000893 Fe2+ + 0.0002 Pyridoxamine + 0.001172 FMN + 0.0002 Folate + 0.004018 N2-Acetyl-L-ornithine + 0.0002 (R)-Pantothenate + 0.002774 FAD + 0.0002 Pyridoxal + 0.0002 trimethylamine + 0.0002 O-Acetyl-L-serine  (extracellular)
   Genes: NA

30. DGR0029
   Thiamine diphosphate + 2 H2O → Thiamin + H+ + 2 Phosphate  (extracellular)
   Genes: NA

Genes: asp-1, asp-2, asp-3, asp-5, K12H4.7, ND, NA, ipla-1, ipla-2, ipla-3, ipla-4, ipla-5, ipla-6, ipla-7, C07E3.9, Y69A2AL.2, T22F3.3